modelPP_Inulinase (edkerk/pcSecYeastSpecies): Reactions with no subsystem (part 87 of 128)
Organism: Komagataella phaffii GS115
18092 reactions and 849 genes.

15278. r_PAS_chr1-3_0033_peptide_translation
   1378 H2O + 689 ATP + 689 GTP + 17 L-Tyrosyl-tRNA(Tyr) + 23 L-Alanyl-tRNA(Ala) + 11 L-Arginyl-tRNA(Arg) + 13 L-Asparaginyl-tRNA(Asn) + L-Cysteinyl-tRNA(Cys) + 6 L-Glutaminyl-tRNA(Gln) + 20 Glycyl-tRNA(Gly) + 13 L-Histidyl-tRNA(His) + 24 L-Isoleucyl-tRNA(Ile) + 26 L-Leucyl-tRNA(Leu) + 24 L-Lysine-tRNA (Lys) + 11 L-Methionyl-tRNA (Met) + 19 L-Phenylalanyl-tRNA(Phe) + 11 L-Prolyl-tRNA(Pro) + 25 L-Seryl-tRNA(Ser) + 18 L-Threonyl-tRNA(Thr) + 5 L-Tryptophanyl-tRNA(Trp) + 25 L-Valyl-tRNA(Val) + 28 L-Aspartyl-tRNA(Asp) + 24 L-Glutamyl-tRNA(Glu) → 1378 H+ + 1378 Phosphate + 689 ADP + 689 GDP + 17 tRNA(Tyr) + 23 tRNA(Ala) + 11 tRNA(Arg) + 13 tRNA(Asn) + tRNA(Cys) + 6 tRNA(Gln) + 20 tRNA(Gly) + 13 tRNA(His) + 24 tRNA(Ile) + 26 tRNA(Leu) + 24 tRNA(Lys) + 11 tRNA(Met) + 19 tRNA(Phe) + 11 tRNA(Pro) + 25 tRNA(Ser) + 18 tRNA(Thr) + 5 tRNA(Trp) + 25 tRNA(Val) + 28 tRNA(Asp) + 24 tRNA (Glu) + PAS_chr1-3_0033_peptide  (cytoplasm)

15279. r_PAS_chr1-3_0052_peptide_translation
   1590 H2O + 795 ATP + 795 GTP + 11 L-Tyrosyl-tRNA(Tyr) + 27 L-Alanyl-tRNA(Ala) + 24 L-Arginyl-tRNA(Arg) + 21 L-Asparaginyl-tRNA(Asn) + 12 L-Cysteinyl-tRNA(Cys) + 11 L-Glutaminyl-tRNA(Gln) + 21 Glycyl-tRNA(Gly) + 10 L-Histidyl-tRNA(His) + 24 L-Isoleucyl-tRNA(Ile) + 35 L-Leucyl-tRNA(Leu) + 31 L-Lysine-tRNA (Lys) + 17 L-Methionyl-tRNA (Met) + 11 L-Phenylalanyl-tRNA(Phe) + 16 L-Prolyl-tRNA(Pro) + 27 L-Seryl-tRNA(Ser) + 32 L-Threonyl-tRNA(Thr) + 2 L-Tryptophanyl-tRNA(Trp) + 22 L-Valyl-tRNA(Val) + 14 L-Aspartyl-tRNA(Asp) + 29 L-Glutamyl-tRNA(Glu) → 1590 H+ + 1590 Phosphate + 795 ADP + 795 GDP + 11 tRNA(Tyr) + 27 tRNA(Ala) + 24 tRNA(Arg) + 21 tRNA(Asn) + 12 tRNA(Cys) + 11 tRNA(Gln) + 21 tRNA(Gly) + 10 tRNA(His) + 24 tRNA(Ile) + 35 tRNA(Leu) + 31 tRNA(Lys) + 17 tRNA(Met) + 11 tRNA(Phe) + 16 tRNA(Pro) + 27 tRNA(Ser) + 32 tRNA(Thr) + 2 tRNA(Trp) + 22 tRNA(Val) + 14 tRNA(Asp) + 29 tRNA (Glu) + PAS_chr1-3_0052_peptide  (cytoplasm)

15280. r_PAS_chr1-3_0054_peptide_translation
   3338 H2O + 1669 ATP + 1669 GTP + 32 L-Tyrosyl-tRNA(Tyr) + 53 L-Alanyl-tRNA(Ala) + 40 L-Arginyl-tRNA(Arg) + 41 L-Asparaginyl-tRNA(Asn) + 9 L-Cysteinyl-tRNA(Cys) + 30 L-Glutaminyl-tRNA(Gln) + 47 Glycyl-tRNA(Gly) + 19 L-Histidyl-tRNA(His) + 50 L-Isoleucyl-tRNA(Ile) + 82 L-Leucyl-tRNA(Leu) + 63 L-Lysine-tRNA (Lys) + 20 L-Methionyl-tRNA (Met) + 34 L-Phenylalanyl-tRNA(Phe) + 42 L-Prolyl-tRNA(Pro) + 49 L-Seryl-tRNA(Ser) + 42 L-Threonyl-tRNA(Thr) + 19 L-Tryptophanyl-tRNA(Trp) + 55 L-Valyl-tRNA(Val) + 52 L-Aspartyl-tRNA(Asp) + 55 L-Glutamyl-tRNA(Glu) → 3338 H+ + 3338 Phosphate + 1669 ADP + 1669 GDP + 32 tRNA(Tyr) + 53 tRNA(Ala) + 40 tRNA(Arg) + 41 tRNA(Asn) + 9 tRNA(Cys) + 30 tRNA(Gln) + 47 tRNA(Gly) + 19 tRNA(His) + 50 tRNA(Ile) + 82 tRNA(Leu) + 63 tRNA(Lys) + 20 tRNA(Met) + 34 tRNA(Phe) + 42 tRNA(Pro) + 49 tRNA(Ser) + 42 tRNA(Thr) + 19 tRNA(Trp) + 55 tRNA(Val) + 52 tRNA(Asp) + 55 tRNA (Glu) + PAS_chr1-3_0054_peptide  (cytoplasm)

15281. r_PAS_chr1-3_0066_peptide_translation
   3422 H2O + 1711 ATP + 1711 GTP + 34 L-Tyrosyl-tRNA(Tyr) + 39 L-Alanyl-tRNA(Ala) + 36 L-Arginyl-tRNA(Arg) + 48 L-Asparaginyl-tRNA(Asn) + 7 L-Cysteinyl-tRNA(Cys) + 37 L-Glutaminyl-tRNA(Gln) + 50 Glycyl-tRNA(Gly) + 21 L-Histidyl-tRNA(His) + 63 L-Isoleucyl-tRNA(Ile) + 96 L-Leucyl-tRNA(Leu) + 36 L-Lysine-tRNA (Lys) + 23 L-Methionyl-tRNA (Met) + 58 L-Phenylalanyl-tRNA(Phe) + 21 L-Prolyl-tRNA(Pro) + 70 L-Seryl-tRNA(Ser) + 49 L-Threonyl-tRNA(Thr) + 13 L-Tryptophanyl-tRNA(Trp) + 59 L-Valyl-tRNA(Val) + 48 L-Aspartyl-tRNA(Asp) + 47 L-Glutamyl-tRNA(Glu) → 3422 H+ + 3422 Phosphate + 1711 ADP + 1711 GDP + 34 tRNA(Tyr) + 39 tRNA(Ala) + 36 tRNA(Arg) + 48 tRNA(Asn) + 7 tRNA(Cys) + 37 tRNA(Gln) + 50 tRNA(Gly) + 21 tRNA(His) + 63 tRNA(Ile) + 96 tRNA(Leu) + 36 tRNA(Lys) + 23 tRNA(Met) + 58 tRNA(Phe) + 21 tRNA(Pro) + 70 tRNA(Ser) + 49 tRNA(Thr) + 13 tRNA(Trp) + 59 tRNA(Val) + 48 tRNA(Asp) + 47 tRNA (Glu) + PAS_chr1-3_0066_peptide  (cytoplasm)

15282. r_PAS_chr1-3_0070_peptide_translation
   1166 H2O + 583 ATP + 583 GTP + 14 L-Tyrosyl-tRNA(Tyr) + 13 L-Alanyl-tRNA(Ala) + 8 L-Arginyl-tRNA(Arg) + 22 L-Asparaginyl-tRNA(Asn) + L-Cysteinyl-tRNA(Cys) + 9 L-Glutaminyl-tRNA(Gln) + 18 Glycyl-tRNA(Gly) + 7 L-Histidyl-tRNA(His) + 18 L-Isoleucyl-tRNA(Ile) + 22 L-Leucyl-tRNA(Leu) + 26 L-Lysine-tRNA (Lys) + 5 L-Methionyl-tRNA (Met) + 15 L-Phenylalanyl-tRNA(Phe) + 14 L-Prolyl-tRNA(Pro) + 16 L-Seryl-tRNA(Ser) + 16 L-Threonyl-tRNA(Thr) + 5 L-Tryptophanyl-tRNA(Trp) + 20 L-Valyl-tRNA(Val) + 18 L-Aspartyl-tRNA(Asp) + 24 L-Glutamyl-tRNA(Glu) → 1166 H+ + 1166 Phosphate + 583 ADP + 583 GDP + 14 tRNA(Tyr) + 13 tRNA(Ala) + 8 tRNA(Arg) + 22 tRNA(Asn) + tRNA(Cys) + 9 tRNA(Gln) + 18 tRNA(Gly) + 7 tRNA(His) + 18 tRNA(Ile) + 22 tRNA(Leu) + 26 tRNA(Lys) + 5 tRNA(Met) + 15 tRNA(Phe) + 14 tRNA(Pro) + 16 tRNA(Ser) + 16 tRNA(Thr) + 5 tRNA(Trp) + 20 tRNA(Val) + 18 tRNA(Asp) + 24 tRNA (Glu) + PAS_chr1-3_0070_peptide  (cytoplasm)

15283. r_PAS_chr1-3_0078_peptide_translation
   2174 H2O + 1087 ATP + 1087 GTP + 11 L-Tyrosyl-tRNA(Tyr) + 38 L-Alanyl-tRNA(Ala) + 29 L-Arginyl-tRNA(Arg) + 18 L-Asparaginyl-tRNA(Asn) + 9 L-Cysteinyl-tRNA(Cys) + 30 L-Glutaminyl-tRNA(Gln) + 38 Glycyl-tRNA(Gly) + 8 L-Histidyl-tRNA(His) + 30 L-Isoleucyl-tRNA(Ile) + 70 L-Leucyl-tRNA(Leu) + 29 L-Lysine-tRNA (Lys) + 5 L-Methionyl-tRNA (Met) + 15 L-Phenylalanyl-tRNA(Phe) + 23 L-Prolyl-tRNA(Pro) + 39 L-Seryl-tRNA(Ser) + 28 L-Threonyl-tRNA(Thr) + 4 L-Tryptophanyl-tRNA(Trp) + 50 L-Valyl-tRNA(Val) + 33 L-Aspartyl-tRNA(Asp) + 36 L-Glutamyl-tRNA(Glu) → 2174 H+ + 2174 Phosphate + 1087 ADP + 1087 GDP + 11 tRNA(Tyr) + 38 tRNA(Ala) + 29 tRNA(Arg) + 18 tRNA(Asn) + 9 tRNA(Cys) + 30 tRNA(Gln) + 38 tRNA(Gly) + 8 tRNA(His) + 30 tRNA(Ile) + 70 tRNA(Leu) + 29 tRNA(Lys) + 5 tRNA(Met) + 15 tRNA(Phe) + 23 tRNA(Pro) + 39 tRNA(Ser) + 28 tRNA(Thr) + 4 tRNA(Trp) + 50 tRNA(Val) + 33 tRNA(Asp) + 36 tRNA (Glu) + PAS_chr1-3_0078_peptide  (cytoplasm)

15284. r_PAS_chr1-3_0081_peptide_translation
   2734 H2O + 1367 ATP + 1367 GTP + 23 L-Tyrosyl-tRNA(Tyr) + 53 L-Alanyl-tRNA(Ala) + 35 L-Arginyl-tRNA(Arg) + 23 L-Asparaginyl-tRNA(Asn) + 8 L-Cysteinyl-tRNA(Cys) + 21 L-Glutaminyl-tRNA(Gln) + 37 Glycyl-tRNA(Gly) + 11 L-Histidyl-tRNA(His) + 50 L-Isoleucyl-tRNA(Ile) + 73 L-Leucyl-tRNA(Leu) + 51 L-Lysine-tRNA (Lys) + 14 L-Methionyl-tRNA (Met) + 32 L-Phenylalanyl-tRNA(Phe) + 33 L-Prolyl-tRNA(Pro) + 52 L-Seryl-tRNA(Ser) + 45 L-Threonyl-tRNA(Thr) + 4 L-Tryptophanyl-tRNA(Trp) + 47 L-Valyl-tRNA(Val) + 23 L-Aspartyl-tRNA(Asp) + 48 L-Glutamyl-tRNA(Glu) → 2734 H+ + 2734 Phosphate + 1367 ADP + 1367 GDP + 23 tRNA(Tyr) + 53 tRNA(Ala) + 35 tRNA(Arg) + 23 tRNA(Asn) + 8 tRNA(Cys) + 21 tRNA(Gln) + 37 tRNA(Gly) + 11 tRNA(His) + 50 tRNA(Ile) + 73 tRNA(Leu) + 51 tRNA(Lys) + 14 tRNA(Met) + 32 tRNA(Phe) + 33 tRNA(Pro) + 52 tRNA(Ser) + 45 tRNA(Thr) + 4 tRNA(Trp) + 47 tRNA(Val) + 23 tRNA(Asp) + 48 tRNA (Glu) + PAS_chr1-3_0081_peptide  (cytoplasm)

15285. r_PAS_chr1-3_0083_peptide_translation
   8830 H2O + 4415 ATP + 4415 GTP + 94 L-Tyrosyl-tRNA(Tyr) + 100 L-Alanyl-tRNA(Ala) + 106 L-Arginyl-tRNA(Arg) + 131 L-Asparaginyl-tRNA(Asn) + 38 L-Cysteinyl-tRNA(Cys) + 86 L-Glutaminyl-tRNA(Gln) + 98 Glycyl-tRNA(Gly) + 44 L-Histidyl-tRNA(His) + 137 L-Isoleucyl-tRNA(Ile) + 233 L-Leucyl-tRNA(Leu) + 176 L-Lysine-tRNA (Lys) + 43 L-Methionyl-tRNA (Met) + 109 L-Phenylalanyl-tRNA(Phe) + 82 L-Prolyl-tRNA(Pro) + 162 L-Seryl-tRNA(Ser) + 117 L-Threonyl-tRNA(Thr) + 28 L-Tryptophanyl-tRNA(Trp) + 122 L-Valyl-tRNA(Val) + 131 L-Aspartyl-tRNA(Asp) + 170 L-Glutamyl-tRNA(Glu) → 8830 H+ + 8830 Phosphate + 4415 ADP + 4415 GDP + 94 tRNA(Tyr) + 100 tRNA(Ala) + 106 tRNA(Arg) + 131 tRNA(Asn) + 38 tRNA(Cys) + 86 tRNA(Gln) + 98 tRNA(Gly) + 44 tRNA(His) + 137 tRNA(Ile) + 233 tRNA(Leu) + 176 tRNA(Lys) + 43 tRNA(Met) + 109 tRNA(Phe) + 82 tRNA(Pro) + 162 tRNA(Ser) + 117 tRNA(Thr) + 28 tRNA(Trp) + 122 tRNA(Val) + 131 tRNA(Asp) + 170 tRNA (Glu) + PAS_chr1-3_0083_peptide  (cytoplasm)

15286. r_PAS_chr1-3_0094_peptide_translation
   1770 H2O + 885 ATP + 885 GTP + 7 L-Tyrosyl-tRNA(Tyr) + 49 L-Alanyl-tRNA(Ala) + 23 L-Arginyl-tRNA(Arg) + 13 L-Asparaginyl-tRNA(Asn) + 11 L-Glutaminyl-tRNA(Gln) + 27 Glycyl-tRNA(Gly) + 2 L-Histidyl-tRNA(His) + 25 L-Isoleucyl-tRNA(Ile) + 33 L-Leucyl-tRNA(Leu) + 38 L-Lysine-tRNA (Lys) + 19 L-Methionyl-tRNA (Met) + 15 L-Phenylalanyl-tRNA(Phe) + 29 L-Prolyl-tRNA(Pro) + 26 L-Seryl-tRNA(Ser) + 32 L-Threonyl-tRNA(Thr) + L-Tryptophanyl-tRNA(Trp) + 32 L-Valyl-tRNA(Val) + 20 L-Aspartyl-tRNA(Asp) + 40 L-Glutamyl-tRNA(Glu) → 1770 H+ + 1770 Phosphate + 885 ADP + 885 GDP + 7 tRNA(Tyr) + 49 tRNA(Ala) + 23 tRNA(Arg) + 13 tRNA(Asn) + 11 tRNA(Gln) + 27 tRNA(Gly) + 2 tRNA(His) + 25 tRNA(Ile) + 33 tRNA(Leu) + 38 tRNA(Lys) + 19 tRNA(Met) + 15 tRNA(Phe) + 29 tRNA(Pro) + 26 tRNA(Ser) + 32 tRNA(Thr) + tRNA(Trp) + 32 tRNA(Val) + 20 tRNA(Asp) + 40 tRNA (Glu) + PAS_chr1-3_0094_peptide  (cytoplasm)

15287. r_PAS_chr1-3_0100_peptide_translation
   7354 H2O + 3677 ATP + 3677 GTP + 70 L-Tyrosyl-tRNA(Tyr) + 105 L-Alanyl-tRNA(Ala) + 80 L-Arginyl-tRNA(Arg) + 95 L-Asparaginyl-tRNA(Asn) + 33 L-Cysteinyl-tRNA(Cys) + 68 L-Glutaminyl-tRNA(Gln) + 74 Glycyl-tRNA(Gly) + 41 L-Histidyl-tRNA(His) + 123 L-Isoleucyl-tRNA(Ile) + 222 L-Leucyl-tRNA(Leu) + 110 L-Lysine-tRNA (Lys) + 30 L-Methionyl-tRNA (Met) + 116 L-Phenylalanyl-tRNA(Phe) + 74 L-Prolyl-tRNA(Pro) + 170 L-Seryl-tRNA(Ser) + 102 L-Threonyl-tRNA(Thr) + 16 L-Tryptophanyl-tRNA(Trp) + 106 L-Valyl-tRNA(Val) + 95 L-Aspartyl-tRNA(Asp) + 108 L-Glutamyl-tRNA(Glu) → 7354 H+ + 7354 Phosphate + 3677 ADP + 3677 GDP + 70 tRNA(Tyr) + 105 tRNA(Ala) + 80 tRNA(Arg) + 95 tRNA(Asn) + 33 tRNA(Cys) + 68 tRNA(Gln) + 74 tRNA(Gly) + 41 tRNA(His) + 123 tRNA(Ile) + 222 tRNA(Leu) + 110 tRNA(Lys) + 30 tRNA(Met) + 116 tRNA(Phe) + 74 tRNA(Pro) + 170 tRNA(Ser) + 102 tRNA(Thr) + 16 tRNA(Trp) + 106 tRNA(Val) + 95 tRNA(Asp) + 108 tRNA (Glu) + PAS_chr1-3_0100_peptide  (cytoplasm)

15288. r_PAS_chr1-3_0104_peptide_translation
   3126 H2O + 1563 ATP + 1563 GTP + 25 L-Tyrosyl-tRNA(Tyr) + 73 L-Alanyl-tRNA(Ala) + 31 L-Arginyl-tRNA(Arg) + 43 L-Asparaginyl-tRNA(Asn) + 9 L-Cysteinyl-tRNA(Cys) + 23 L-Glutaminyl-tRNA(Gln) + 74 Glycyl-tRNA(Gly) + 16 L-Histidyl-tRNA(His) + 49 L-Isoleucyl-tRNA(Ile) + 64 L-Leucyl-tRNA(Leu) + 46 L-Lysine-tRNA (Lys) + 17 L-Methionyl-tRNA (Met) + 25 L-Phenylalanyl-tRNA(Phe) + 42 L-Prolyl-tRNA(Pro) + 43 L-Seryl-tRNA(Ser) + 51 L-Threonyl-tRNA(Thr) + 10 L-Tryptophanyl-tRNA(Trp) + 49 L-Valyl-tRNA(Val) + 49 L-Aspartyl-tRNA(Asp) + 42 L-Glutamyl-tRNA(Glu) → 3126 H+ + 3126 Phosphate + 1563 ADP + 1563 GDP + 25 tRNA(Tyr) + 73 tRNA(Ala) + 31 tRNA(Arg) + 43 tRNA(Asn) + 9 tRNA(Cys) + 23 tRNA(Gln) + 74 tRNA(Gly) + 16 tRNA(His) + 49 tRNA(Ile) + 64 tRNA(Leu) + 46 tRNA(Lys) + 17 tRNA(Met) + 25 tRNA(Phe) + 42 tRNA(Pro) + 43 tRNA(Ser) + 51 tRNA(Thr) + 10 tRNA(Trp) + 49 tRNA(Val) + 49 tRNA(Asp) + 42 tRNA (Glu) + PAS_chr1-3_0104_peptide  (cytoplasm)

15289. r_PAS_chr1-3_0117_peptide_translation
   322 H2O + 161 ATP + 161 GTP + 8 L-Tyrosyl-tRNA(Tyr) + 8 L-Alanyl-tRNA(Ala) + 6 L-Arginyl-tRNA(Arg) + 2 L-Asparaginyl-tRNA(Asn) + L-Glutaminyl-tRNA(Gln) + 4 Glycyl-tRNA(Gly) + 4 L-Histidyl-tRNA(His) + 3 L-Isoleucyl-tRNA(Ile) + 7 L-Leucyl-tRNA(Leu) + 3 L-Lysine-tRNA (Lys) + 4 L-Methionyl-tRNA (Met) + 3 L-Phenylalanyl-tRNA(Phe) + 9 L-Prolyl-tRNA(Pro) + 2 L-Seryl-tRNA(Ser) + 4 L-Threonyl-tRNA(Thr) + L-Tryptophanyl-tRNA(Trp) + 4 L-Valyl-tRNA(Val) + 6 L-Aspartyl-tRNA(Asp) + L-Glutamyl-tRNA(Glu) → 322 H+ + 322 Phosphate + 161 ADP + 161 GDP + 8 tRNA(Tyr) + 8 tRNA(Ala) + 6 tRNA(Arg) + 2 tRNA(Asn) + tRNA(Gln) + 4 tRNA(Gly) + 4 tRNA(His) + 3 tRNA(Ile) + 7 tRNA(Leu) + 3 tRNA(Lys) + 4 tRNA(Met) + 3 tRNA(Phe) + 9 tRNA(Pro) + 2 tRNA(Ser) + 4 tRNA(Thr) + tRNA(Trp) + 4 tRNA(Val) + 6 tRNA(Asp) + tRNA (Glu) + PAS_chr1-3_0117_peptide  (cytoplasm)

15290. r_PAS_chr1-3_0122_peptide_translation
   2018 H2O + 1009 ATP + 1009 GTP + 12 L-Tyrosyl-tRNA(Tyr) + 24 L-Alanyl-tRNA(Ala) + 24 L-Arginyl-tRNA(Arg) + 28 L-Asparaginyl-tRNA(Asn) + 3 L-Cysteinyl-tRNA(Cys) + 20 L-Glutaminyl-tRNA(Gln) + 32 Glycyl-tRNA(Gly) + 16 L-Histidyl-tRNA(His) + 32 L-Isoleucyl-tRNA(Ile) + 53 L-Leucyl-tRNA(Leu) + 35 L-Lysine-tRNA (Lys) + 9 L-Methionyl-tRNA (Met) + 22 L-Phenylalanyl-tRNA(Phe) + 17 L-Prolyl-tRNA(Pro) + 36 L-Seryl-tRNA(Ser) + 32 L-Threonyl-tRNA(Thr) + 3 L-Tryptophanyl-tRNA(Trp) + 43 L-Valyl-tRNA(Val) + 33 L-Aspartyl-tRNA(Asp) + 30 L-Glutamyl-tRNA(Glu) → 2018 H+ + 2018 Phosphate + 1009 ADP + 1009 GDP + 12 tRNA(Tyr) + 24 tRNA(Ala) + 24 tRNA(Arg) + 28 tRNA(Asn) + 3 tRNA(Cys) + 20 tRNA(Gln) + 32 tRNA(Gly) + 16 tRNA(His) + 32 tRNA(Ile) + 53 tRNA(Leu) + 35 tRNA(Lys) + 9 tRNA(Met) + 22 tRNA(Phe) + 17 tRNA(Pro) + 36 tRNA(Ser) + 32 tRNA(Thr) + 3 tRNA(Trp) + 43 tRNA(Val) + 33 tRNA(Asp) + 30 tRNA (Glu) + PAS_chr1-3_0122_peptide  (cytoplasm)

15291. r_PAS_chr1-3_0130_peptide_translation
   1150 H2O + 575 ATP + 575 GTP + 14 L-Tyrosyl-tRNA(Tyr) + 13 L-Alanyl-tRNA(Ala) + 13 L-Arginyl-tRNA(Arg) + 14 L-Asparaginyl-tRNA(Asn) + 5 L-Cysteinyl-tRNA(Cys) + 7 L-Glutaminyl-tRNA(Gln) + 11 Glycyl-tRNA(Gly) + 10 L-Histidyl-tRNA(His) + 19 L-Isoleucyl-tRNA(Ile) + 38 L-Leucyl-tRNA(Leu) + 23 L-Lysine-tRNA (Lys) + 8 L-Methionyl-tRNA (Met) + 11 L-Phenylalanyl-tRNA(Phe) + 11 L-Prolyl-tRNA(Pro) + 18 L-Seryl-tRNA(Ser) + 8 L-Threonyl-tRNA(Thr) + 2 L-Tryptophanyl-tRNA(Trp) + 17 L-Valyl-tRNA(Val) + 26 L-Aspartyl-tRNA(Asp) + 19 L-Glutamyl-tRNA(Glu) → 1150 H+ + 1150 Phosphate + 575 ADP + 575 GDP + 14 tRNA(Tyr) + 13 tRNA(Ala) + 13 tRNA(Arg) + 14 tRNA(Asn) + 5 tRNA(Cys) + 7 tRNA(Gln) + 11 tRNA(Gly) + 10 tRNA(His) + 19 tRNA(Ile) + 38 tRNA(Leu) + 23 tRNA(Lys) + 8 tRNA(Met) + 11 tRNA(Phe) + 11 tRNA(Pro) + 18 tRNA(Ser) + 8 tRNA(Thr) + 2 tRNA(Trp) + 17 tRNA(Val) + 26 tRNA(Asp) + 19 tRNA (Glu) + PAS_chr1-3_0130_peptide  (cytoplasm)

15292. r_PAS_chr1-3_0138_peptide_translation
   1610 H2O + 805 ATP + 805 GTP + 23 L-Tyrosyl-tRNA(Tyr) + 14 L-Alanyl-tRNA(Ala) + 20 L-Arginyl-tRNA(Arg) + 19 L-Asparaginyl-tRNA(Asn) + 7 L-Cysteinyl-tRNA(Cys) + 16 L-Glutaminyl-tRNA(Gln) + 22 Glycyl-tRNA(Gly) + 8 L-Histidyl-tRNA(His) + 21 L-Isoleucyl-tRNA(Ile) + 32 L-Leucyl-tRNA(Leu) + 25 L-Lysine-tRNA (Lys) + 15 L-Methionyl-tRNA (Met) + 28 L-Phenylalanyl-tRNA(Phe) + 13 L-Prolyl-tRNA(Pro) + 36 L-Seryl-tRNA(Ser) + 17 L-Threonyl-tRNA(Thr) + 6 L-Tryptophanyl-tRNA(Trp) + 20 L-Valyl-tRNA(Val) + 32 L-Aspartyl-tRNA(Asp) + 28 L-Glutamyl-tRNA(Glu) → 1610 H+ + 1610 Phosphate + 805 ADP + 805 GDP + 23 tRNA(Tyr) + 14 tRNA(Ala) + 20 tRNA(Arg) + 19 tRNA(Asn) + 7 tRNA(Cys) + 16 tRNA(Gln) + 22 tRNA(Gly) + 8 tRNA(His) + 21 tRNA(Ile) + 32 tRNA(Leu) + 25 tRNA(Lys) + 15 tRNA(Met) + 28 tRNA(Phe) + 13 tRNA(Pro) + 36 tRNA(Ser) + 17 tRNA(Thr) + 6 tRNA(Trp) + 20 tRNA(Val) + 32 tRNA(Asp) + 28 tRNA (Glu) + PAS_chr1-3_0138_peptide  (cytoplasm)

15293. r_PAS_chr1-3_0153_peptide_translation
   2038 H2O + 1019 ATP + 1019 GTP + 22 L-Tyrosyl-tRNA(Tyr) + 26 L-Alanyl-tRNA(Ala) + 20 L-Arginyl-tRNA(Arg) + 22 L-Asparaginyl-tRNA(Asn) + 10 L-Cysteinyl-tRNA(Cys) + 9 L-Glutaminyl-tRNA(Gln) + 47 Glycyl-tRNA(Gly) + 6 L-Histidyl-tRNA(His) + 49 L-Isoleucyl-tRNA(Ile) + 63 L-Leucyl-tRNA(Leu) + 15 L-Lysine-tRNA (Lys) + 14 L-Methionyl-tRNA (Met) + 37 L-Phenylalanyl-tRNA(Phe) + 18 L-Prolyl-tRNA(Pro) + 45 L-Seryl-tRNA(Ser) + 31 L-Threonyl-tRNA(Thr) + 10 L-Tryptophanyl-tRNA(Trp) + 32 L-Valyl-tRNA(Val) + 12 L-Aspartyl-tRNA(Asp) + 21 L-Glutamyl-tRNA(Glu) → 2038 H+ + 2038 Phosphate + 1019 ADP + 1019 GDP + 22 tRNA(Tyr) + 26 tRNA(Ala) + 20 tRNA(Arg) + 22 tRNA(Asn) + 10 tRNA(Cys) + 9 tRNA(Gln) + 47 tRNA(Gly) + 6 tRNA(His) + 49 tRNA(Ile) + 63 tRNA(Leu) + 15 tRNA(Lys) + 14 tRNA(Met) + 37 tRNA(Phe) + 18 tRNA(Pro) + 45 tRNA(Ser) + 31 tRNA(Thr) + 10 tRNA(Trp) + 32 tRNA(Val) + 12 tRNA(Asp) + 21 tRNA (Glu) + PAS_chr1-3_0153_peptide  (cytoplasm)

15294. r_PAS_chr1-3_0156_peptide_translation
   1158 H2O + 579 ATP + 579 GTP + 10 L-Tyrosyl-tRNA(Tyr) + 19 L-Alanyl-tRNA(Ala) + 6 L-Arginyl-tRNA(Arg) + 8 L-Asparaginyl-tRNA(Asn) + 2 L-Cysteinyl-tRNA(Cys) + 9 L-Glutaminyl-tRNA(Gln) + 15 Glycyl-tRNA(Gly) + 2 L-Histidyl-tRNA(His) + 14 L-Isoleucyl-tRNA(Ile) + 34 L-Leucyl-tRNA(Leu) + 26 L-Lysine-tRNA (Lys) + 6 L-Methionyl-tRNA (Met) + 15 L-Phenylalanyl-tRNA(Phe) + 13 L-Prolyl-tRNA(Pro) + 23 L-Seryl-tRNA(Ser) + 28 L-Threonyl-tRNA(Thr) + 2 L-Tryptophanyl-tRNA(Trp) + 23 L-Valyl-tRNA(Val) + 17 L-Aspartyl-tRNA(Asp) + 17 L-Glutamyl-tRNA(Glu) → 1158 H+ + 1158 Phosphate + 579 ADP + 579 GDP + 10 tRNA(Tyr) + 19 tRNA(Ala) + 6 tRNA(Arg) + 8 tRNA(Asn) + 2 tRNA(Cys) + 9 tRNA(Gln) + 15 tRNA(Gly) + 2 tRNA(His) + 14 tRNA(Ile) + 34 tRNA(Leu) + 26 tRNA(Lys) + 6 tRNA(Met) + 15 tRNA(Phe) + 13 tRNA(Pro) + 23 tRNA(Ser) + 28 tRNA(Thr) + 2 tRNA(Trp) + 23 tRNA(Val) + 17 tRNA(Asp) + 17 tRNA (Glu) + PAS_chr1-3_0156_peptide  (cytoplasm)

15295. r_PAS_chr1-3_0185_peptide_translation
   1826 H2O + 913 ATP + 913 GTP + 17 L-Tyrosyl-tRNA(Tyr) + 27 L-Alanyl-tRNA(Ala) + 27 L-Arginyl-tRNA(Arg) + 18 L-Asparaginyl-tRNA(Asn) + 3 L-Cysteinyl-tRNA(Cys) + 25 L-Glutaminyl-tRNA(Gln) + 26 Glycyl-tRNA(Gly) + 20 L-Histidyl-tRNA(His) + 34 L-Isoleucyl-tRNA(Ile) + 41 L-Leucyl-tRNA(Leu) + 43 L-Lysine-tRNA (Lys) + 11 L-Methionyl-tRNA (Met) + 12 L-Phenylalanyl-tRNA(Phe) + 14 L-Prolyl-tRNA(Pro) + 25 L-Seryl-tRNA(Ser) + 23 L-Threonyl-tRNA(Thr) + 8 L-Tryptophanyl-tRNA(Trp) + 17 L-Valyl-tRNA(Val) + 23 L-Aspartyl-tRNA(Asp) + 42 L-Glutamyl-tRNA(Glu) → 1826 H+ + 1826 Phosphate + 913 ADP + 913 GDP + 17 tRNA(Tyr) + 27 tRNA(Ala) + 27 tRNA(Arg) + 18 tRNA(Asn) + 3 tRNA(Cys) + 25 tRNA(Gln) + 26 tRNA(Gly) + 20 tRNA(His) + 34 tRNA(Ile) + 41 tRNA(Leu) + 43 tRNA(Lys) + 11 tRNA(Met) + 12 tRNA(Phe) + 14 tRNA(Pro) + 25 tRNA(Ser) + 23 tRNA(Thr) + 8 tRNA(Trp) + 17 tRNA(Val) + 23 tRNA(Asp) + 42 tRNA (Glu) + PAS_chr1-3_0185_peptide  (cytoplasm)

15296. r_PAS_chr1-3_0187_peptide_translation
   1658 H2O + 829 ATP + 829 GTP + 8 L-Tyrosyl-tRNA(Tyr) + 34 L-Alanyl-tRNA(Ala) + 20 L-Arginyl-tRNA(Arg) + 15 L-Asparaginyl-tRNA(Asn) + 4 L-Cysteinyl-tRNA(Cys) + 6 L-Glutaminyl-tRNA(Gln) + 28 Glycyl-tRNA(Gly) + 10 L-Histidyl-tRNA(His) + 24 L-Isoleucyl-tRNA(Ile) + 50 L-Leucyl-tRNA(Leu) + 20 L-Lysine-tRNA (Lys) + 8 L-Methionyl-tRNA (Met) + 21 L-Phenylalanyl-tRNA(Phe) + 20 L-Prolyl-tRNA(Pro) + 38 L-Seryl-tRNA(Ser) + 31 L-Threonyl-tRNA(Thr) + 6 L-Tryptophanyl-tRNA(Trp) + 23 L-Valyl-tRNA(Val) + 17 L-Aspartyl-tRNA(Asp) + 31 L-Glutamyl-tRNA(Glu) → 1658 H+ + 1658 Phosphate + 829 ADP + 829 GDP + 8 tRNA(Tyr) + 34 tRNA(Ala) + 20 tRNA(Arg) + 15 tRNA(Asn) + 4 tRNA(Cys) + 6 tRNA(Gln) + 28 tRNA(Gly) + 10 tRNA(His) + 24 tRNA(Ile) + 50 tRNA(Leu) + 20 tRNA(Lys) + 8 tRNA(Met) + 21 tRNA(Phe) + 20 tRNA(Pro) + 38 tRNA(Ser) + 31 tRNA(Thr) + 6 tRNA(Trp) + 23 tRNA(Val) + 17 tRNA(Asp) + 31 tRNA (Glu) + PAS_chr1-3_0187_peptide  (cytoplasm)

15297. r_PAS_chr1-3_0190_peptide_translation
   574 H2O + 287 ATP + 287 GTP + 5 L-Tyrosyl-tRNA(Tyr) + 5 L-Alanyl-tRNA(Ala) + 7 L-Arginyl-tRNA(Arg) + 7 L-Asparaginyl-tRNA(Asn) + 3 L-Cysteinyl-tRNA(Cys) + 7 L-Glutaminyl-tRNA(Gln) + 5 Glycyl-tRNA(Gly) + 5 L-Histidyl-tRNA(His) + 8 L-Isoleucyl-tRNA(Ile) + 15 L-Leucyl-tRNA(Leu) + 12 L-Lysine-tRNA (Lys) + 3 L-Methionyl-tRNA (Met) + 9 L-Phenylalanyl-tRNA(Phe) + 6 L-Prolyl-tRNA(Pro) + 12 L-Seryl-tRNA(Ser) + 9 L-Threonyl-tRNA(Thr) + 2 L-Tryptophanyl-tRNA(Trp) + 8 L-Valyl-tRNA(Val) + 9 L-Aspartyl-tRNA(Asp) + 6 L-Glutamyl-tRNA(Glu) → 574 H+ + 574 Phosphate + 287 ADP + 287 GDP + 5 tRNA(Tyr) + 5 tRNA(Ala) + 7 tRNA(Arg) + 7 tRNA(Asn) + 3 tRNA(Cys) + 7 tRNA(Gln) + 5 tRNA(Gly) + 5 tRNA(His) + 8 tRNA(Ile) + 15 tRNA(Leu) + 12 tRNA(Lys) + 3 tRNA(Met) + 9 tRNA(Phe) + 6 tRNA(Pro) + 12 tRNA(Ser) + 9 tRNA(Thr) + 2 tRNA(Trp) + 8 tRNA(Val) + 9 tRNA(Asp) + 6 tRNA (Glu) + PAS_chr1-3_0190_peptide  (cytoplasm)

15298. r_PAS_chr1-3_0191_peptide_translation
   2058 H2O + 1029 ATP + 1029 GTP + 11 L-Tyrosyl-tRNA(Tyr) + 35 L-Alanyl-tRNA(Ala) + 17 L-Arginyl-tRNA(Arg) + 22 L-Asparaginyl-tRNA(Asn) + 4 L-Cysteinyl-tRNA(Cys) + 17 L-Glutaminyl-tRNA(Gln) + 38 Glycyl-tRNA(Gly) + 13 L-Histidyl-tRNA(His) + 39 L-Isoleucyl-tRNA(Ile) + 37 L-Leucyl-tRNA(Leu) + 36 L-Lysine-tRNA (Lys) + 11 L-Methionyl-tRNA (Met) + 27 L-Phenylalanyl-tRNA(Phe) + 24 L-Prolyl-tRNA(Pro) + 21 L-Seryl-tRNA(Ser) + 34 L-Threonyl-tRNA(Thr) + 6 L-Tryptophanyl-tRNA(Trp) + 52 L-Valyl-tRNA(Val) + 29 L-Aspartyl-tRNA(Asp) + 41 L-Glutamyl-tRNA(Glu) → 2058 H+ + 2058 Phosphate + 1029 ADP + 1029 GDP + 11 tRNA(Tyr) + 35 tRNA(Ala) + 17 tRNA(Arg) + 22 tRNA(Asn) + 4 tRNA(Cys) + 17 tRNA(Gln) + 38 tRNA(Gly) + 13 tRNA(His) + 39 tRNA(Ile) + 37 tRNA(Leu) + 36 tRNA(Lys) + 11 tRNA(Met) + 27 tRNA(Phe) + 24 tRNA(Pro) + 21 tRNA(Ser) + 34 tRNA(Thr) + 6 tRNA(Trp) + 52 tRNA(Val) + 29 tRNA(Asp) + 41 tRNA (Glu) + PAS_chr1-3_0191_peptide  (cytoplasm)

15299. r_PAS_chr1-3_0194_peptide_translation
   1706 H2O + 853 ATP + 853 GTP + 18 L-Tyrosyl-tRNA(Tyr) + 42 L-Alanyl-tRNA(Ala) + 21 L-Arginyl-tRNA(Arg) + 19 L-Asparaginyl-tRNA(Asn) + 7 L-Cysteinyl-tRNA(Cys) + 11 L-Glutaminyl-tRNA(Gln) + 27 Glycyl-tRNA(Gly) + 6 L-Histidyl-tRNA(His) + 21 L-Isoleucyl-tRNA(Ile) + 42 L-Leucyl-tRNA(Leu) + 23 L-Lysine-tRNA (Lys) + 14 L-Methionyl-tRNA (Met) + 26 L-Phenylalanyl-tRNA(Phe) + 23 L-Prolyl-tRNA(Pro) + 41 L-Seryl-tRNA(Ser) + 25 L-Threonyl-tRNA(Thr) + 11 L-Tryptophanyl-tRNA(Trp) + 29 L-Valyl-tRNA(Val) + 11 L-Aspartyl-tRNA(Asp) + 9 L-Glutamyl-tRNA(Glu) → 1706 H+ + 1706 Phosphate + 853 ADP + 853 GDP + 18 tRNA(Tyr) + 42 tRNA(Ala) + 21 tRNA(Arg) + 19 tRNA(Asn) + 7 tRNA(Cys) + 11 tRNA(Gln) + 27 tRNA(Gly) + 6 tRNA(His) + 21 tRNA(Ile) + 42 tRNA(Leu) + 23 tRNA(Lys) + 14 tRNA(Met) + 26 tRNA(Phe) + 23 tRNA(Pro) + 41 tRNA(Ser) + 25 tRNA(Thr) + 11 tRNA(Trp) + 29 tRNA(Val) + 11 tRNA(Asp) + 9 tRNA (Glu) + PAS_chr1-3_0194_peptide  (cytoplasm)

15300. r_PAS_chr1-3_0195_peptide_translation
   1346 H2O + 673 ATP + 673 GTP + 5 L-Tyrosyl-tRNA(Tyr) + 19 L-Alanyl-tRNA(Ala) + 12 L-Arginyl-tRNA(Arg) + 29 L-Asparaginyl-tRNA(Asn) + L-Cysteinyl-tRNA(Cys) + 11 L-Glutaminyl-tRNA(Gln) + 10 Glycyl-tRNA(Gly) + 6 L-Histidyl-tRNA(His) + 30 L-Isoleucyl-tRNA(Ile) + 36 L-Leucyl-tRNA(Leu) + 23 L-Lysine-tRNA (Lys) + 7 L-Methionyl-tRNA (Met) + 13 L-Phenylalanyl-tRNA(Phe) + 16 L-Prolyl-tRNA(Pro) + 25 L-Seryl-tRNA(Ser) + 18 L-Threonyl-tRNA(Thr) + 2 L-Tryptophanyl-tRNA(Trp) + 24 L-Valyl-tRNA(Val) + 23 L-Aspartyl-tRNA(Asp) + 26 L-Glutamyl-tRNA(Glu) → 1346 H+ + 1346 Phosphate + 673 ADP + 673 GDP + 5 tRNA(Tyr) + 19 tRNA(Ala) + 12 tRNA(Arg) + 29 tRNA(Asn) + tRNA(Cys) + 11 tRNA(Gln) + 10 tRNA(Gly) + 6 tRNA(His) + 30 tRNA(Ile) + 36 tRNA(Leu) + 23 tRNA(Lys) + 7 tRNA(Met) + 13 tRNA(Phe) + 16 tRNA(Pro) + 25 tRNA(Ser) + 18 tRNA(Thr) + 2 tRNA(Trp) + 24 tRNA(Val) + 23 tRNA(Asp) + 26 tRNA (Glu) + PAS_chr1-3_0195_peptide  (cytoplasm)

15301. r_PAS_chr1-3_0206_peptide_translation
   2286 H2O + 1143 ATP + 1143 GTP + 26 L-Tyrosyl-tRNA(Tyr) + 43 L-Alanyl-tRNA(Ala) + 17 L-Arginyl-tRNA(Arg) + 13 L-Asparaginyl-tRNA(Asn) + 14 L-Cysteinyl-tRNA(Cys) + 13 L-Glutaminyl-tRNA(Gln) + 47 Glycyl-tRNA(Gly) + 7 L-Histidyl-tRNA(His) + 51 L-Isoleucyl-tRNA(Ile) + 64 L-Leucyl-tRNA(Leu) + 16 L-Lysine-tRNA (Lys) + 19 L-Methionyl-tRNA (Met) + 30 L-Phenylalanyl-tRNA(Phe) + 23 L-Prolyl-tRNA(Pro) + 68 L-Seryl-tRNA(Ser) + 41 L-Threonyl-tRNA(Thr) + 8 L-Tryptophanyl-tRNA(Trp) + 33 L-Valyl-tRNA(Val) + 17 L-Aspartyl-tRNA(Asp) + 21 L-Glutamyl-tRNA(Glu) → 2286 H+ + 2286 Phosphate + 1143 ADP + 1143 GDP + 26 tRNA(Tyr) + 43 tRNA(Ala) + 17 tRNA(Arg) + 13 tRNA(Asn) + 14 tRNA(Cys) + 13 tRNA(Gln) + 47 tRNA(Gly) + 7 tRNA(His) + 51 tRNA(Ile) + 64 tRNA(Leu) + 16 tRNA(Lys) + 19 tRNA(Met) + 30 tRNA(Phe) + 23 tRNA(Pro) + 68 tRNA(Ser) + 41 tRNA(Thr) + 8 tRNA(Trp) + 33 tRNA(Val) + 17 tRNA(Asp) + 21 tRNA (Glu) + PAS_chr1-3_0206_peptide  (cytoplasm)

15302. r_PAS_chr1-3_0210_peptide_translation
   566 H2O + 283 ATP + 283 GTP + 9 L-Tyrosyl-tRNA(Tyr) + 5 L-Alanyl-tRNA(Ala) + 9 L-Arginyl-tRNA(Arg) + 7 L-Asparaginyl-tRNA(Asn) + L-Cysteinyl-tRNA(Cys) + 5 L-Glutaminyl-tRNA(Gln) + 9 Glycyl-tRNA(Gly) + 3 L-Histidyl-tRNA(His) + 3 L-Isoleucyl-tRNA(Ile) + 7 L-Leucyl-tRNA(Leu) + 12 L-Lysine-tRNA (Lys) + 4 L-Methionyl-tRNA (Met) + 6 L-Phenylalanyl-tRNA(Phe) + 11 L-Prolyl-tRNA(Pro) + 8 L-Seryl-tRNA(Ser) + 10 L-Threonyl-tRNA(Thr) + 5 L-Tryptophanyl-tRNA(Trp) + 11 L-Valyl-tRNA(Val) + 8 L-Aspartyl-tRNA(Asp) + 8 L-Glutamyl-tRNA(Glu) → 566 H+ + 566 Phosphate + 283 ADP + 283 GDP + 9 tRNA(Tyr) + 5 tRNA(Ala) + 9 tRNA(Arg) + 7 tRNA(Asn) + tRNA(Cys) + 5 tRNA(Gln) + 9 tRNA(Gly) + 3 tRNA(His) + 3 tRNA(Ile) + 7 tRNA(Leu) + 12 tRNA(Lys) + 4 tRNA(Met) + 6 tRNA(Phe) + 11 tRNA(Pro) + 8 tRNA(Ser) + 10 tRNA(Thr) + 5 tRNA(Trp) + 11 tRNA(Val) + 8 tRNA(Asp) + 8 tRNA (Glu) + PAS_chr1-3_0210_peptide  (cytoplasm)

15303. r_PAS_chr1-3_0211_peptide_translation
   1506 H2O + 753 ATP + 753 GTP + 8 L-Tyrosyl-tRNA(Tyr) + 28 L-Alanyl-tRNA(Ala) + 16 L-Arginyl-tRNA(Arg) + 16 L-Asparaginyl-tRNA(Asn) + 5 L-Cysteinyl-tRNA(Cys) + 9 L-Glutaminyl-tRNA(Gln) + 31 Glycyl-tRNA(Gly) + 6 L-Histidyl-tRNA(His) + 27 L-Isoleucyl-tRNA(Ile) + 31 L-Leucyl-tRNA(Leu) + 26 L-Lysine-tRNA (Lys) + 18 L-Methionyl-tRNA (Met) + 14 L-Phenylalanyl-tRNA(Phe) + 13 L-Prolyl-tRNA(Pro) + 28 L-Seryl-tRNA(Ser) + 13 L-Threonyl-tRNA(Thr) + 6 L-Tryptophanyl-tRNA(Trp) + 25 L-Valyl-tRNA(Val) + 30 L-Aspartyl-tRNA(Asp) + 26 L-Glutamyl-tRNA(Glu) → 1506 H+ + 1506 Phosphate + 753 ADP + 753 GDP + 8 tRNA(Tyr) + 28 tRNA(Ala) + 16 tRNA(Arg) + 16 tRNA(Asn) + 5 tRNA(Cys) + 9 tRNA(Gln) + 31 tRNA(Gly) + 6 tRNA(His) + 27 tRNA(Ile) + 31 tRNA(Leu) + 26 tRNA(Lys) + 18 tRNA(Met) + 14 tRNA(Phe) + 13 tRNA(Pro) + 28 tRNA(Ser) + 13 tRNA(Thr) + 6 tRNA(Trp) + 25 tRNA(Val) + 30 tRNA(Asp) + 26 tRNA (Glu) + PAS_chr1-3_0211_peptide  (cytoplasm)

15304. r_PAS_chr1-3_0212_peptide_translation
   1962 H2O + 981 ATP + 981 GTP + 19 L-Tyrosyl-tRNA(Tyr) + 28 L-Alanyl-tRNA(Ala) + 21 L-Arginyl-tRNA(Arg) + 18 L-Asparaginyl-tRNA(Asn) + 6 L-Cysteinyl-tRNA(Cys) + 21 L-Glutaminyl-tRNA(Gln) + 22 Glycyl-tRNA(Gly) + 17 L-Histidyl-tRNA(His) + 31 L-Isoleucyl-tRNA(Ile) + 47 L-Leucyl-tRNA(Leu) + 28 L-Lysine-tRNA (Lys) + 14 L-Methionyl-tRNA (Met) + 23 L-Phenylalanyl-tRNA(Phe) + 27 L-Prolyl-tRNA(Pro) + 29 L-Seryl-tRNA(Ser) + 36 L-Threonyl-tRNA(Thr) + 9 L-Tryptophanyl-tRNA(Trp) + 41 L-Valyl-tRNA(Val) + 28 L-Aspartyl-tRNA(Asp) + 25 L-Glutamyl-tRNA(Glu) → 1962 H+ + 1962 Phosphate + 981 ADP + 981 GDP + 19 tRNA(Tyr) + 28 tRNA(Ala) + 21 tRNA(Arg) + 18 tRNA(Asn) + 6 tRNA(Cys) + 21 tRNA(Gln) + 22 tRNA(Gly) + 17 tRNA(His) + 31 tRNA(Ile) + 47 tRNA(Leu) + 28 tRNA(Lys) + 14 tRNA(Met) + 23 tRNA(Phe) + 27 tRNA(Pro) + 29 tRNA(Ser) + 36 tRNA(Thr) + 9 tRNA(Trp) + 41 tRNA(Val) + 28 tRNA(Asp) + 25 tRNA (Glu) + PAS_chr1-3_0212_peptide  (cytoplasm)

15305. r_PAS_chr1-3_0218_peptide_translation
   1466 H2O + 733 ATP + 733 GTP + 17 L-Tyrosyl-tRNA(Tyr) + 19 L-Alanyl-tRNA(Ala) + 17 L-Arginyl-tRNA(Arg) + 17 L-Asparaginyl-tRNA(Asn) + 4 L-Cysteinyl-tRNA(Cys) + 9 L-Glutaminyl-tRNA(Gln) + 15 Glycyl-tRNA(Gly) + 9 L-Histidyl-tRNA(His) + 39 L-Isoleucyl-tRNA(Ile) + 34 L-Leucyl-tRNA(Leu) + 26 L-Lysine-tRNA (Lys) + 10 L-Methionyl-tRNA (Met) + 19 L-Phenylalanyl-tRNA(Phe) + 18 L-Prolyl-tRNA(Pro) + 29 L-Seryl-tRNA(Ser) + 15 L-Threonyl-tRNA(Thr) + 8 L-Tryptophanyl-tRNA(Trp) + 18 L-Valyl-tRNA(Val) + 28 L-Aspartyl-tRNA(Asp) + 15 L-Glutamyl-tRNA(Glu) → 1466 H+ + 1466 Phosphate + 733 ADP + 733 GDP + 17 tRNA(Tyr) + 19 tRNA(Ala) + 17 tRNA(Arg) + 17 tRNA(Asn) + 4 tRNA(Cys) + 9 tRNA(Gln) + 15 tRNA(Gly) + 9 tRNA(His) + 39 tRNA(Ile) + 34 tRNA(Leu) + 26 tRNA(Lys) + 10 tRNA(Met) + 19 tRNA(Phe) + 18 tRNA(Pro) + 29 tRNA(Ser) + 15 tRNA(Thr) + 8 tRNA(Trp) + 18 tRNA(Val) + 28 tRNA(Asp) + 15 tRNA (Glu) + PAS_chr1-3_0218_peptide  (cytoplasm)

15306. r_PAS_chr1-3_0220_peptide_translation
   1562 H2O + 781 ATP + 781 GTP + 22 L-Tyrosyl-tRNA(Tyr) + 22 L-Alanyl-tRNA(Ala) + 14 L-Arginyl-tRNA(Arg) + 25 L-Asparaginyl-tRNA(Asn) + 8 L-Cysteinyl-tRNA(Cys) + 11 L-Glutaminyl-tRNA(Gln) + 19 Glycyl-tRNA(Gly) + 9 L-Histidyl-tRNA(His) + 26 L-Isoleucyl-tRNA(Ile) + 40 L-Leucyl-tRNA(Leu) + 32 L-Lysine-tRNA (Lys) + 10 L-Methionyl-tRNA (Met) + 11 L-Phenylalanyl-tRNA(Phe) + 20 L-Prolyl-tRNA(Pro) + 29 L-Seryl-tRNA(Ser) + 21 L-Threonyl-tRNA(Thr) + L-Tryptophanyl-tRNA(Trp) + 26 L-Valyl-tRNA(Val) + 21 L-Aspartyl-tRNA(Asp) + 23 L-Glutamyl-tRNA(Glu) → 1562 H+ + 1562 Phosphate + 781 ADP + 781 GDP + 22 tRNA(Tyr) + 22 tRNA(Ala) + 14 tRNA(Arg) + 25 tRNA(Asn) + 8 tRNA(Cys) + 11 tRNA(Gln) + 19 tRNA(Gly) + 9 tRNA(His) + 26 tRNA(Ile) + 40 tRNA(Leu) + 32 tRNA(Lys) + 10 tRNA(Met) + 11 tRNA(Phe) + 20 tRNA(Pro) + 29 tRNA(Ser) + 21 tRNA(Thr) + tRNA(Trp) + 26 tRNA(Val) + 21 tRNA(Asp) + 23 tRNA (Glu) + PAS_chr1-3_0220_peptide  (cytoplasm)

15307. r_PAS_chr1-3_0225_peptide_translation
   6930 H2O + 3465 ATP + 3465 GTP + 87 L-Tyrosyl-tRNA(Tyr) + 81 L-Alanyl-tRNA(Ala) + 85 L-Arginyl-tRNA(Arg) + 80 L-Asparaginyl-tRNA(Asn) + 29 L-Cysteinyl-tRNA(Cys) + 65 L-Glutaminyl-tRNA(Gln) + 85 Glycyl-tRNA(Gly) + 39 L-Histidyl-tRNA(His) + 150 L-Isoleucyl-tRNA(Ile) + 203 L-Leucyl-tRNA(Leu) + 77 L-Lysine-tRNA (Lys) + 32 L-Methionyl-tRNA (Met) + 126 L-Phenylalanyl-tRNA(Phe) + 70 L-Prolyl-tRNA(Pro) + 134 L-Seryl-tRNA(Ser) + 94 L-Threonyl-tRNA(Thr) + 36 L-Tryptophanyl-tRNA(Trp) + 104 L-Valyl-tRNA(Val) + 68 L-Aspartyl-tRNA(Asp) + 87 L-Glutamyl-tRNA(Glu) → 6930 H+ + 6930 Phosphate + 3465 ADP + 3465 GDP + 87 tRNA(Tyr) + 81 tRNA(Ala) + 85 tRNA(Arg) + 80 tRNA(Asn) + 29 tRNA(Cys) + 65 tRNA(Gln) + 85 tRNA(Gly) + 39 tRNA(His) + 150 tRNA(Ile) + 203 tRNA(Leu) + 77 tRNA(Lys) + 32 tRNA(Met) + 126 tRNA(Phe) + 70 tRNA(Pro) + 134 tRNA(Ser) + 94 tRNA(Thr) + 36 tRNA(Trp) + 104 tRNA(Val) + 68 tRNA(Asp) + 87 tRNA (Glu) + PAS_chr1-3_0225_peptide  (cytoplasm)

15308. r_PAS_chr1-3_0226_peptide_translation
   2158 H2O + 1079 ATP + 1079 GTP + 27 L-Tyrosyl-tRNA(Tyr) + 47 L-Alanyl-tRNA(Ala) + 7 L-Arginyl-tRNA(Arg) + 26 L-Asparaginyl-tRNA(Asn) + 16 L-Cysteinyl-tRNA(Cys) + 13 L-Glutaminyl-tRNA(Gln) + 43 Glycyl-tRNA(Gly) + L-Histidyl-tRNA(His) + 25 L-Isoleucyl-tRNA(Ile) + 34 L-Leucyl-tRNA(Leu) + 21 L-Lysine-tRNA (Lys) + 14 L-Methionyl-tRNA (Met) + 23 L-Phenylalanyl-tRNA(Phe) + 14 L-Prolyl-tRNA(Pro) + 77 L-Seryl-tRNA(Ser) + 38 L-Threonyl-tRNA(Thr) + 5 L-Tryptophanyl-tRNA(Trp) + 35 L-Valyl-tRNA(Val) + 45 L-Aspartyl-tRNA(Asp) + 28 L-Glutamyl-tRNA(Glu) → 2158 H+ + 2158 Phosphate + 1079 ADP + 1079 GDP + 27 tRNA(Tyr) + 47 tRNA(Ala) + 7 tRNA(Arg) + 26 tRNA(Asn) + 16 tRNA(Cys) + 13 tRNA(Gln) + 43 tRNA(Gly) + tRNA(His) + 25 tRNA(Ile) + 34 tRNA(Leu) + 21 tRNA(Lys) + 14 tRNA(Met) + 23 tRNA(Phe) + 14 tRNA(Pro) + 77 tRNA(Ser) + 38 tRNA(Thr) + 5 tRNA(Trp) + 35 tRNA(Val) + 45 tRNA(Asp) + 28 tRNA (Glu) + PAS_chr1-3_0226_peptide  (cytoplasm)

15309. r_PAS_chr1-3_0235_peptide_translation
   1526 H2O + 763 ATP + 763 GTP + 22 L-Tyrosyl-tRNA(Tyr) + 13 L-Alanyl-tRNA(Ala) + 21 L-Arginyl-tRNA(Arg) + 24 L-Asparaginyl-tRNA(Asn) + 5 L-Cysteinyl-tRNA(Cys) + 11 L-Glutaminyl-tRNA(Gln) + 15 Glycyl-tRNA(Gly) + 9 L-Histidyl-tRNA(His) + 25 L-Isoleucyl-tRNA(Ile) + 41 L-Leucyl-tRNA(Leu) + 19 L-Lysine-tRNA (Lys) + 6 L-Methionyl-tRNA (Met) + 20 L-Phenylalanyl-tRNA(Phe) + 15 L-Prolyl-tRNA(Pro) + 33 L-Seryl-tRNA(Ser) + 28 L-Threonyl-tRNA(Thr) + L-Tryptophanyl-tRNA(Trp) + 28 L-Valyl-tRNA(Val) + 22 L-Aspartyl-tRNA(Asp) + 23 L-Glutamyl-tRNA(Glu) → 1526 H+ + 1526 Phosphate + 763 ADP + 763 GDP + 22 tRNA(Tyr) + 13 tRNA(Ala) + 21 tRNA(Arg) + 24 tRNA(Asn) + 5 tRNA(Cys) + 11 tRNA(Gln) + 15 tRNA(Gly) + 9 tRNA(His) + 25 tRNA(Ile) + 41 tRNA(Leu) + 19 tRNA(Lys) + 6 tRNA(Met) + 20 tRNA(Phe) + 15 tRNA(Pro) + 33 tRNA(Ser) + 28 tRNA(Thr) + tRNA(Trp) + 28 tRNA(Val) + 22 tRNA(Asp) + 23 tRNA (Glu) + PAS_chr1-3_0235_peptide  (cytoplasm)

15310. r_PAS_chr1-3_0238_peptide_translation
   1970 H2O + 985 ATP + 985 GTP + 30 L-Tyrosyl-tRNA(Tyr) + 14 L-Alanyl-tRNA(Ala) + 19 L-Arginyl-tRNA(Arg) + 36 L-Asparaginyl-tRNA(Asn) + 5 L-Cysteinyl-tRNA(Cys) + 19 L-Glutaminyl-tRNA(Gln) + 19 Glycyl-tRNA(Gly) + 12 L-Histidyl-tRNA(His) + 24 L-Isoleucyl-tRNA(Ile) + 62 L-Leucyl-tRNA(Leu) + 40 L-Lysine-tRNA (Lys) + 9 L-Methionyl-tRNA (Met) + 22 L-Phenylalanyl-tRNA(Phe) + 23 L-Prolyl-tRNA(Pro) + 41 L-Seryl-tRNA(Ser) + 37 L-Threonyl-tRNA(Thr) + 7 L-Tryptophanyl-tRNA(Trp) + 25 L-Valyl-tRNA(Val) + 30 L-Aspartyl-tRNA(Asp) + 18 L-Glutamyl-tRNA(Glu) → 1970 H+ + 1970 Phosphate + 985 ADP + 985 GDP + 30 tRNA(Tyr) + 14 tRNA(Ala) + 19 tRNA(Arg) + 36 tRNA(Asn) + 5 tRNA(Cys) + 19 tRNA(Gln) + 19 tRNA(Gly) + 12 tRNA(His) + 24 tRNA(Ile) + 62 tRNA(Leu) + 40 tRNA(Lys) + 9 tRNA(Met) + 22 tRNA(Phe) + 23 tRNA(Pro) + 41 tRNA(Ser) + 37 tRNA(Thr) + 7 tRNA(Trp) + 25 tRNA(Val) + 30 tRNA(Asp) + 18 tRNA (Glu) + PAS_chr1-3_0238_peptide  (cytoplasm)

15311. r_PAS_chr1-3_0239_peptide_translation
   2194 H2O + 1097 ATP + 1097 GTP + 27 L-Tyrosyl-tRNA(Tyr) + 22 L-Alanyl-tRNA(Ala) + 30 L-Arginyl-tRNA(Arg) + 22 L-Asparaginyl-tRNA(Asn) + 11 L-Cysteinyl-tRNA(Cys) + 14 L-Glutaminyl-tRNA(Gln) + 39 Glycyl-tRNA(Gly) + 20 L-Histidyl-tRNA(His) + 39 L-Isoleucyl-tRNA(Ile) + 44 L-Leucyl-tRNA(Leu) + 44 L-Lysine-tRNA (Lys) + 15 L-Methionyl-tRNA (Met) + 17 L-Phenylalanyl-tRNA(Phe) + 24 L-Prolyl-tRNA(Pro) + 32 L-Seryl-tRNA(Ser) + 32 L-Threonyl-tRNA(Thr) + 6 L-Tryptophanyl-tRNA(Trp) + 35 L-Valyl-tRNA(Val) + 29 L-Aspartyl-tRNA(Asp) + 46 L-Glutamyl-tRNA(Glu) → 2194 H+ + 2194 Phosphate + 1097 ADP + 1097 GDP + 27 tRNA(Tyr) + 22 tRNA(Ala) + 30 tRNA(Arg) + 22 tRNA(Asn) + 11 tRNA(Cys) + 14 tRNA(Gln) + 39 tRNA(Gly) + 20 tRNA(His) + 39 tRNA(Ile) + 44 tRNA(Leu) + 44 tRNA(Lys) + 15 tRNA(Met) + 17 tRNA(Phe) + 24 tRNA(Pro) + 32 tRNA(Ser) + 32 tRNA(Thr) + 6 tRNA(Trp) + 35 tRNA(Val) + 29 tRNA(Asp) + 46 tRNA (Glu) + PAS_chr1-3_0239_peptide  (cytoplasm)

15312. r_PAS_chr1-3_0240_peptide_translation
   1062 H2O + 531 ATP + 531 GTP + 19 L-Tyrosyl-tRNA(Tyr) + 7 L-Alanyl-tRNA(Ala) + 11 L-Arginyl-tRNA(Arg) + 17 L-Asparaginyl-tRNA(Asn) + 5 L-Cysteinyl-tRNA(Cys) + 14 L-Glutaminyl-tRNA(Gln) + 9 Glycyl-tRNA(Gly) + 7 L-Histidyl-tRNA(His) + 19 L-Isoleucyl-tRNA(Ile) + 34 L-Leucyl-tRNA(Leu) + 19 L-Lysine-tRNA (Lys) + 7 L-Methionyl-tRNA (Met) + 8 L-Phenylalanyl-tRNA(Phe) + 10 L-Prolyl-tRNA(Pro) + 20 L-Seryl-tRNA(Ser) + 11 L-Threonyl-tRNA(Thr) + 3 L-Tryptophanyl-tRNA(Trp) + 9 L-Valyl-tRNA(Val) + 21 L-Aspartyl-tRNA(Asp) + 15 L-Glutamyl-tRNA(Glu) → 1062 H+ + 1062 Phosphate + 531 ADP + 531 GDP + 19 tRNA(Tyr) + 7 tRNA(Ala) + 11 tRNA(Arg) + 17 tRNA(Asn) + 5 tRNA(Cys) + 14 tRNA(Gln) + 9 tRNA(Gly) + 7 tRNA(His) + 19 tRNA(Ile) + 34 tRNA(Leu) + 19 tRNA(Lys) + 7 tRNA(Met) + 8 tRNA(Phe) + 10 tRNA(Pro) + 20 tRNA(Ser) + 11 tRNA(Thr) + 3 tRNA(Trp) + 9 tRNA(Val) + 21 tRNA(Asp) + 15 tRNA (Glu) + PAS_chr1-3_0240_peptide  (cytoplasm)

15313. r_PAS_chr1-3_0244_peptide_translation
   1950 H2O + 975 ATP + 975 GTP + 18 L-Tyrosyl-tRNA(Tyr) + 31 L-Alanyl-tRNA(Ala) + 30 L-Arginyl-tRNA(Arg) + 16 L-Asparaginyl-tRNA(Asn) + 5 L-Cysteinyl-tRNA(Cys) + 13 L-Glutaminyl-tRNA(Gln) + 38 Glycyl-tRNA(Gly) + 4 L-Histidyl-tRNA(His) + 31 L-Isoleucyl-tRNA(Ile) + 43 L-Leucyl-tRNA(Leu) + 40 L-Lysine-tRNA (Lys) + 14 L-Methionyl-tRNA (Met) + 20 L-Phenylalanyl-tRNA(Phe) + 12 L-Prolyl-tRNA(Pro) + 33 L-Seryl-tRNA(Ser) + 21 L-Threonyl-tRNA(Thr) + 3 L-Tryptophanyl-tRNA(Trp) + 43 L-Valyl-tRNA(Val) + 38 L-Aspartyl-tRNA(Asp) + 34 L-Glutamyl-tRNA(Glu) → 1950 H+ + 1950 Phosphate + 975 ADP + 975 GDP + 18 tRNA(Tyr) + 31 tRNA(Ala) + 30 tRNA(Arg) + 16 tRNA(Asn) + 5 tRNA(Cys) + 13 tRNA(Gln) + 38 tRNA(Gly) + 4 tRNA(His) + 31 tRNA(Ile) + 43 tRNA(Leu) + 40 tRNA(Lys) + 14 tRNA(Met) + 20 tRNA(Phe) + 12 tRNA(Pro) + 33 tRNA(Ser) + 21 tRNA(Thr) + 3 tRNA(Trp) + 43 tRNA(Val) + 38 tRNA(Asp) + 34 tRNA (Glu) + PAS_chr1-3_0244_peptide  (cytoplasm)

15314. r_PAS_chr1-3_0248_peptide_translation
   1006 H2O + 503 ATP + 503 GTP + 6 L-Tyrosyl-tRNA(Tyr) + 15 L-Alanyl-tRNA(Ala) + 7 L-Arginyl-tRNA(Arg) + 5 L-Asparaginyl-tRNA(Asn) + 2 L-Cysteinyl-tRNA(Cys) + 11 L-Glutaminyl-tRNA(Gln) + 19 Glycyl-tRNA(Gly) + 2 L-Histidyl-tRNA(His) + 24 L-Isoleucyl-tRNA(Ile) + 30 L-Leucyl-tRNA(Leu) + 18 L-Lysine-tRNA (Lys) + 2 L-Methionyl-tRNA (Met) + 14 L-Phenylalanyl-tRNA(Phe) + 10 L-Prolyl-tRNA(Pro) + 28 L-Seryl-tRNA(Ser) + 14 L-Threonyl-tRNA(Thr) + 2 L-Tryptophanyl-tRNA(Trp) + 20 L-Valyl-tRNA(Val) + 8 L-Aspartyl-tRNA(Asp) + 14 L-Glutamyl-tRNA(Glu) → 1006 H+ + 1006 Phosphate + 503 ADP + 503 GDP + 6 tRNA(Tyr) + 15 tRNA(Ala) + 7 tRNA(Arg) + 5 tRNA(Asn) + 2 tRNA(Cys) + 11 tRNA(Gln) + 19 tRNA(Gly) + 2 tRNA(His) + 24 tRNA(Ile) + 30 tRNA(Leu) + 18 tRNA(Lys) + 2 tRNA(Met) + 14 tRNA(Phe) + 10 tRNA(Pro) + 28 tRNA(Ser) + 14 tRNA(Thr) + 2 tRNA(Trp) + 20 tRNA(Val) + 8 tRNA(Asp) + 14 tRNA (Glu) + PAS_chr1-3_0248_peptide  (cytoplasm)

15315. r_PAS_chr1-3_0250_peptide_translation
   1426 H2O + 713 ATP + 713 GTP + 17 L-Tyrosyl-tRNA(Tyr) + 30 L-Alanyl-tRNA(Ala) + 28 L-Arginyl-tRNA(Arg) + 10 L-Asparaginyl-tRNA(Asn) + L-Cysteinyl-tRNA(Cys) + 15 L-Glutaminyl-tRNA(Gln) + 30 Glycyl-tRNA(Gly) + 7 L-Histidyl-tRNA(His) + 22 L-Isoleucyl-tRNA(Ile) + 35 L-Leucyl-tRNA(Leu) + 17 L-Lysine-tRNA (Lys) + 7 L-Methionyl-tRNA (Met) + 26 L-Phenylalanyl-tRNA(Phe) + 15 L-Prolyl-tRNA(Pro) + 22 L-Seryl-tRNA(Ser) + 17 L-Threonyl-tRNA(Thr) + L-Tryptophanyl-tRNA(Trp) + 29 L-Valyl-tRNA(Val) + 11 L-Aspartyl-tRNA(Asp) + 16 L-Glutamyl-tRNA(Glu) → 1426 H+ + 1426 Phosphate + 713 ADP + 713 GDP + 17 tRNA(Tyr) + 30 tRNA(Ala) + 28 tRNA(Arg) + 10 tRNA(Asn) + tRNA(Cys) + 15 tRNA(Gln) + 30 tRNA(Gly) + 7 tRNA(His) + 22 tRNA(Ile) + 35 tRNA(Leu) + 17 tRNA(Lys) + 7 tRNA(Met) + 26 tRNA(Phe) + 15 tRNA(Pro) + 22 tRNA(Ser) + 17 tRNA(Thr) + tRNA(Trp) + 29 tRNA(Val) + 11 tRNA(Asp) + 16 tRNA (Glu) + PAS_chr1-3_0250_peptide  (cytoplasm)

15316. r_PAS_chr1-3_0251_peptide_translation
   1622 H2O + 811 ATP + 811 GTP + 20 L-Tyrosyl-tRNA(Tyr) + 24 L-Alanyl-tRNA(Ala) + 22 L-Arginyl-tRNA(Arg) + 15 L-Asparaginyl-tRNA(Asn) + 2 L-Cysteinyl-tRNA(Cys) + 14 L-Glutaminyl-tRNA(Gln) + 28 Glycyl-tRNA(Gly) + 14 L-Histidyl-tRNA(His) + 23 L-Isoleucyl-tRNA(Ile) + 42 L-Leucyl-tRNA(Leu) + 18 L-Lysine-tRNA (Lys) + 9 L-Methionyl-tRNA (Met) + 19 L-Phenylalanyl-tRNA(Phe) + 28 L-Prolyl-tRNA(Pro) + 29 L-Seryl-tRNA(Ser) + 18 L-Threonyl-tRNA(Thr) + 11 L-Tryptophanyl-tRNA(Trp) + 19 L-Valyl-tRNA(Val) + 27 L-Aspartyl-tRNA(Asp) + 23 L-Glutamyl-tRNA(Glu) → 1622 H+ + 1622 Phosphate + 811 ADP + 811 GDP + 20 tRNA(Tyr) + 24 tRNA(Ala) + 22 tRNA(Arg) + 15 tRNA(Asn) + 2 tRNA(Cys) + 14 tRNA(Gln) + 28 tRNA(Gly) + 14 tRNA(His) + 23 tRNA(Ile) + 42 tRNA(Leu) + 18 tRNA(Lys) + 9 tRNA(Met) + 19 tRNA(Phe) + 28 tRNA(Pro) + 29 tRNA(Ser) + 18 tRNA(Thr) + 11 tRNA(Trp) + 19 tRNA(Val) + 27 tRNA(Asp) + 23 tRNA (Glu) + PAS_chr1-3_0251_peptide  (cytoplasm)